# Metabolic pathways - Aeromicrobium chenweiae (part 2 of 7)
KEGG pathway aez01100
Organism: Aeromicrobium chenweiae (Prokaryotes > Bacteria > Actinomycetota > Aeromicrobium)
Genes are placed on KEGG's reference pathway by orthology. The organism may not use every step.

[De novo purine biosynthesis, PRPP + glutamine => IMP (module M00048, complete in this genome)]
(10) 1-(5'-Phosphoribosyl)-5-amino-4-imidazolecarboxamide <=> 1-(5'-Phosphoribosyl)-5-formamido-4-imidazolecarboxamide. 10-Formyltetrahydrofolate + 1-(5'-Phosphoribosyl)-5-amino-4-imidazolecarboxamide <=> Tetrahydrofolate + 1-(5'-Phosphoribosyl)-5-formamido-4-imidazolecarboxamide (R04560, EC 2.1.2.3). Catalysed by phosphoribosylaminoimidazolecarboxamide formyltransferase / IMP cyclohydrolase: purH (C3E78_14310).
(11) 1-(5'-Phosphoribosyl)-5-formamido-4-imidazolecarboxamide <=> IMP. IMP + H2O <=> 1-(5'-Phosphoribosyl)-5-formamido-4-imidazolecarboxamide (R01127, EC 3.5.4.10). Catalysed by phosphoribosylaminoimidazolecarboxamide formyltransferase / IMP cyclohydrolase: purH.

[Histidine biosynthesis, PRPP => histidine (module M00026, complete in this genome)]
(1) 5-Phospho-alpha-D-ribose 1-diphosphate <=> 1-(5-Phospho-D-ribosyl)-ATP. 1-(5-Phospho-D-ribosyl)-ATP + Diphosphate <=> ATP + 5-Phospho-alpha-D-ribose 1-diphosphate (R01071, EC 2.4.2.17). Catalysed by ATP phosphoribosyltransferase: C3E78_10120.
(2) 1-(5-Phospho-D-ribosyl)-ATP <=> Phosphoribosyl-AMP. 1-(5-Phospho-D-ribosyl)-ATP + H2O <=> Phosphoribosyl-AMP + Diphosphate (R04035, EC 3.6.1.31). Catalysed by phosphoribosyl-ATP pyrophosphohydrolase: C3E78_10125.
(3) Phosphoribosyl-AMP <=> 5-(5-Phospho-D-ribosylaminoformimino)-1-(5-phosphoribosyl)-imidazole-4-carboxamide. Phosphoribosyl-AMP + H2O <=> 5-(5-Phospho-D-ribosylaminoformimino)-1-(5-phosphoribosyl)-imidazole-4-carboxamide (R04037, EC 3.5.4.19). Catalysed by phosphoribosyl-AMP cyclohydrolase: C3E78_07305.
(4) 5-(5-Phospho-D-ribosylaminoformimino)-1-(5-phosphoribosyl)-imidazole-4-carboxamide <=> N-(5'-Phospho-D-1'-ribulosylformimino)-5-amino-1-(5''-phospho-D-ribosyl)-4-imidazolecarboxamide (R04640, EC 5.3.1.16). Catalysed by phosphoribosyl isomerase A: C3E78_07280.
(5) N-(5'-Phospho-D-1'-ribulosylformimino)-5-amino-1-(5''-phospho-D-ribosyl)-4-imidazolecarboxamide <=> D-erythro-1-(Imidazol-4-yl)glycerol 3-phosphate. N-(5'-Phospho-D-1'-ribulosylformimino)-5-amino-1-(5''-phospho-D-ribosyl)-4-imidazolecarboxamide + L-Glutamine <=> D-erythro-1-(Imidazol-4-yl)glycerol 3-phosphate + 1-(5'-Phosphoribosyl)-5-amino-4-imidazolecarboxamide + L-Glutamate (R04558, EC 4.3.2.10). Catalysed by imidazole glycerol-phosphate synthase subunit HisF: C3E78_07290; imidazole glycerol-phosphate synthase subunit HisH: C3E78_07270.
(6) D-erythro-1-(Imidazol-4-yl)glycerol 3-phosphate <=> 3-(Imidazol-4-yl)-2-oxopropyl phosphate. D-erythro-1-(Imidazol-4-yl)glycerol 3-phosphate <=> 3-(Imidazol-4-yl)-2-oxopropyl phosphate + H2O (R03457, EC 4.2.1.19). Catalysed by imidazoleglycerol-phosphate dehydratase: C3E78_07265.
(7) 3-(Imidazol-4-yl)-2-oxopropyl phosphate <=> L-Histidinol phosphate. L-Histidinol phosphate + 2-Oxoglutarate <=> 3-(Imidazol-4-yl)-2-oxopropyl phosphate + L-Glutamate (R03243, EC 2.6.1.9). Catalysed by histidinol-phosphate aminotransferase: C3E78_07260, hisC (C3E78_17255).
(8) L-Histidinol phosphate <=> L-Histidinol. L-Histidinol phosphate + H2O <=> L-Histidinol + Orthophosphate (R03013, EC 3.1.3.15). Catalysed by histidinol-phosphatase: C3E78_04595.
(9) L-Histidinol <=> L-Histidinal. L-Histidinol + NAD+ <=> L-Histidinal + NADH + H+ (R03012, EC 1.1.1.23). Catalysed by histidinol dehydrogenase: hisD (C3E78_07255).
(10) L-Histidinal <=> L-Histidine. L-Histidinal + H2O + NAD+ <=> L-Histidine + NADH + H+ (R01163, EC 1.1.1.23). Catalysed by histidinol dehydrogenase: hisD.

[Glycolysis (Embden-Meyerhof pathway), glucose => pyruvate (module M00001, complete in this genome)]
(1) alpha-D-Glucose <=> alpha-D-Glucose 6-phosphate. ATP + alpha-D-Glucose <=> ADP + alpha-D-Glucose 6-phosphate (R01786, EC 2.7.1.2). Catalysed by glucokinase: C3E78_07040, C3E78_07045.
(2) alpha-D-Glucose 6-phosphate <=> D-Fructose 6-phosphate. Reaction R13199 (C3E78_08260), as in step 9 of module M00004.
(3) D-Fructose 6-phosphate <=> D-Fructose 1,6-bisphosphate. ATP + D-Fructose 6-phosphate <=> ADP + D-Fructose 1,6-bisphosphate (R00756, EC 2.7.1.11). Catalysed by 6-phosphofructokinase 1: C3E78_17525; ATP-dependent phosphofructokinase / diphosphate-dependent phosphofructokinase: C3E78_07060.
(4) D-Fructose 1,6-bisphosphate <=> Glycerone phosphate + D-Glyceraldehyde 3-phosphate (R01068, EC 4.1.2.13). Catalysed by fructose-bisphosphate aldolase, class I: C3E78_08740; fructose-bisphosphate aldolase, class II: C3E78_01720.
(5) Glycerone phosphate <=> D-Glyceraldehyde 3-phosphate. D-Glyceraldehyde 3-phosphate <=> Glycerone phosphate (R01015, EC 5.3.1.1). Catalysed by triosephosphate isomerase (TIM): C3E78_08230.
(6) D-Glyceraldehyde 3-phosphate <=> 3-Phospho-D-glyceroyl phosphate. D-Glyceraldehyde 3-phosphate + Orthophosphate + NAD+ <=> 3-Phospho-D-glyceroyl phosphate + NADH + H+ (R01061, EC 1.2.1.12). Catalysed by glyceraldehyde 3-phosphate dehydrogenase (phosphorylating): gap (C3E78_08220).
(7) 3-Phospho-D-glyceroyl phosphate <=> 3-Phospho-D-glycerate. ATP + 3-Phospho-D-glycerate <=> ADP + 3-Phospho-D-glyceroyl phosphate (R01512, EC 2.7.2.3). Catalysed by phosphoglycerate kinase: pgk (C3E78_08225).
(8) 3-Phospho-D-glycerate <=> 2-Phospho-D-glycerate. 2-Phospho-D-glycerate <=> 3-Phospho-D-glycerate (R01518, EC 5.4.2.11). Catalysed by 2,3-bisphosphoglycerate-dependent phosphoglycerate mutase: C3E78_02790.
(9) 2-Phospho-D-glycerate <=> Phosphoenolpyruvate. 2-Phospho-D-glycerate <=> Phosphoenolpyruvate + H2O (R00658, EC 4.2.1.11). Catalysed by enolase 1/2/3: C3E78_03995.
(10) Phosphoenolpyruvate <=> Pyruvate. ATP + Pyruvate <=> ADP + Phosphoenolpyruvate (R00200, EC 2.7.1.40). Catalysed by pyruvate kinase: pyk (C3E78_07375).

[Lysine biosynthesis, succinyl-DAP pathway, aspartate => lysine (module M00016, complete in this genome)]
(1) L-Aspartate <=> 4-Phospho-L-aspartate. ATP + L-Aspartate <=> ADP + 4-Phospho-L-aspartate (R00480, EC 2.7.2.4). Catalysed by aspartate kinase: C3E78_01315.
(2) 4-Phospho-L-aspartate <=> L-Aspartate 4-semialdehyde. L-Aspartate 4-semialdehyde + Orthophosphate + NADP+ <=> 4-Phospho-L-aspartate + NADPH + H+ (R02291, EC 1.2.1.11). Catalysed by aspartate-semialdehyde dehydrogenase: C3E78_01320.
(3) L-Aspartate 4-semialdehyde <=> (2S,4S)-4-Hydroxy-2,3,4,5-tetrahydrodipicolinate. L-Aspartate 4-semialdehyde + Pyruvate <=> (2S,4S)-4-Hydroxy-2,3,4,5-tetrahydrodipicolinate + H2O (R10147, EC 4.3.3.7). Catalysed by 4-hydroxy-tetrahydrodipicolinate synthase: dapA (C3E78_11285).
(4) (2S,4S)-4-Hydroxy-2,3,4,5-tetrahydrodipicolinate <=> 2,3,4,5-Tetrahydrodipicolinate. 2,3,4,5-Tetrahydrodipicolinate + NAD+ + H2O <=> (2S,4S)-4-Hydroxy-2,3,4,5-tetrahydrodipicolinate + NADH + H+ (R04198, EC 1.17.1.8). Catalysed by 4-hydroxy-tetrahydrodipicolinate reductase: C3E78_11340. Alternatively: 2,3,4,5-Tetrahydrodipicolinate + NADP+ + H2O <=> (2S,4S)-4-Hydroxy-2,3,4,5-tetrahydrodipicolinate + NADPH + H+ (R04199, EC 1.17.1.8). Catalysed by 4-hydroxy-tetrahydrodipicolinate reductase: C3E78_11340.
(5) 2,3,4,5-Tetrahydrodipicolinate <=> N-Succinyl-2-L-amino-6-oxoheptanedioate. Succinyl-CoA + 2,3,4,5-Tetrahydrodipicolinate + H2O <=> CoA + N-Succinyl-2-L-amino-6-oxoheptanedioate (R04365, EC 2.3.1.117). Catalysed by 2,3,4,5-tetrahydropyridine-2,6-dicarboxylate N-succinyltransferase: dapD (C3E78_12915).
(6) N-Succinyl-2-L-amino-6-oxoheptanedioate <=> N-Succinyl-LL-2,6-diaminoheptanedioate. N-Succinyl-LL-2,6-diaminoheptanedioate + 2-Oxoglutarate <=> N-Succinyl-2-L-amino-6-oxoheptanedioate + L-Glutamate (R04475, EC 2.6.1.17). Catalysed by acetylornithine/N-succinyldiaminopimelate aminotransferase: C3E78_10035; N-succinyldiaminopimelate aminotransferase: C3E78_01685.
(7) N-Succinyl-LL-2,6-diaminoheptanedioate <=> LL-2,6-Diaminoheptanedioate. N-Succinyl-LL-2,6-diaminoheptanedioate + H2O <=> Succinate + LL-2,6-Diaminoheptanedioate (R02734, EC 3.5.1.18). Catalysed by succinyl-diaminopimelate desuccinylase: C3E78_13875.
(8) LL-2,6-Diaminoheptanedioate <=> meso-2,6-Diaminoheptanedioate (R02735, EC 5.1.1.7). Catalysed by diaminopimelate epimerase: C3E78_11080.
(9) meso-2,6-Diaminoheptanedioate <=> L-Lysine. meso-2,6-Diaminoheptanedioate <=> L-Lysine + CO2 (R00451, EC 4.1.1.20). Catalysed by diaminopimelate decarboxylase: lysA (C3E78_12550).

[Cobalamin biosynthesis, cobyrinate a,c-diamide => cobalamin (module M00122, complete in this genome)]
(1) Cob(II)yrinate a,c diamide <=> Adenosyl cobyrinate a,c diamide. 2 ATP + 2 Cob(II)yrinate a,c diamide + [Reduced NADPH---hemoprotein reductase] <=> 2 Triphosphate + 2 Adenosyl cobyrinate a,c diamide + [Oxidized NADPH---hemoprotein reductase] (R12184, EC 2.5.1.17). Catalysed by cob(I)alamin adenosyltransferase: C3E78_12410; cob(I)alamin adenosyltransferase: cobO (C3E78_16265).
(2) Adenosyl cobyrinate a,c diamide <=> Adenosyl cobyrinate hexaamide. Adenosyl cobyrinate a,c diamide + 4 L-Glutamine + 4 ATP + 4 H2O <=> Adenosyl cobyrinate hexaamide + 4 L-Glutamate + 4 Orthophosphate + 4 ADP (R05225, EC 6.3.5.10). Catalysed by adenosylcobyric acid synthase: C3E78_16320.
(3) Adenosyl cobyrinate hexaamide <=> Adenosyl cobinamide. ATP + Adenosyl cobyrinate hexaamide + (R)-1-Aminopropan-2-ol <=> ADP + Orthophosphate + Adenosyl cobinamide (R07302, EC 6.3.1.10). Catalysed by adenosylcobinamide-phosphate synthase: C3E78_16310.
(4) Adenosyl cobinamide <=> Adenosyl cobinamide phosphate. Adenosyl cobinamide + ATP <=> Adenosyl cobinamide phosphate + ADP (R05221, EC 2.7.1.156). Catalysed by adenosylcobinamide kinase / adenosylcobinamide-phosphate guanylyltransferase: C3E78_16305. Alternatively: Adenosyl cobinamide + GTP <=> Adenosyl cobinamide phosphate + GDP (R06558, EC 2.7.1.156). Catalysed by adenosylcobinamide kinase / adenosylcobinamide-phosphate guanylyltransferase: C3E78_16305.
  Alternative to steps 3-4: Adenosyl cobyrinate hexaamide <=> Adenosyl cobinamide phosphate. Adenosyl cobyrinate hexaamide + D-1-Aminopropan-2-ol O-phosphate + ATP <=> Adenosyl cobinamide phosphate + ADP + Orthophosphate (R06529, EC 6.3.1.10). Catalysed by adenosylcobinamide-phosphate synthase: C3E78_16310.
(5) Adenosyl cobinamide phosphate <=> Adenosine-GDP-cobinamide. Adenosyl cobinamide phosphate + GTP <=> Adenosine-GDP-cobinamide + Diphosphate (R05222, EC 2.7.7.62). Catalysed by adenosylcobinamide kinase / adenosylcobinamide-phosphate guanylyltransferase: C3E78_16305.
(6) New starting compound: Dimethylbenzimidazole <=> N1-(5-Phospho-alpha-D-ribosyl)-5,6-dimethylbenzimidazole. Nicotinate D-ribonucleotide + Dimethylbenzimidazole <=> Nicotinate + N1-(5-Phospho-alpha-D-ribosyl)-5,6-dimethylbenzimidazole + H+ (R04148, EC 2.4.2.21). Catalysed by nicotinate-nucleotide--dimethylbenzimidazole phosphoribosyltransferase: cobT (C3E78_16295).
(7) N1-(5-Phospho-alpha-D-ribosyl)-5,6-dimethylbenzimidazole <=> alpha-Ribazole. N1-(5-Phospho-alpha-D-ribosyl)-5,6-dimethylbenzimidazole + H2O <=> alpha-Ribazole + Orthophosphate (R04594, EC 3.1.3.73). Catalysed by ribonuclease H / adenosylcobalamin/alpha-ribazole phosphatase: C3E78_06470.
(8) Adenosine-GDP-cobinamide + alpha-Ribazole <=> Cobamide coenzyme. Cobamide coenzyme + GMP <=> Adenosine-GDP-cobinamide + alpha-Ribazole (R05223, EC 2.7.8.26). Catalysed by adenosylcobinamide-GDP ribazoletransferase: cobS (C3E78_11640).

[Gluconeogenesis, oxaloacetate => fructose-6P (module M00003, complete in this genome)]
(1) Oxaloacetate <=> Phosphoenolpyruvate. GTP + Oxaloacetate <=> GDP + Phosphoenolpyruvate + CO2 (R00431, EC 4.1.1.32). Catalysed by phosphoenolpyruvate carboxykinase (GTP): C3E78_00660, C3E78_00740. Alternatively: ITP + Oxaloacetate <=> IDP + Phosphoenolpyruvate + CO2 (R00726, EC 4.1.1.32). Catalysed by phosphoenolpyruvate carboxykinase (GTP): C3E78_00660, C3E78_00740.
(2) Phosphoenolpyruvate <=> 2-Phospho-D-glycerate. Reaction R00658 (C3E78_03995), as in step 9 of module M00001.
(3) 2-Phospho-D-glycerate <=> 3-Phospho-D-glycerate. Reaction R01518 (C3E78_02790), as in step 8 of module M00001.
(4) 3-Phospho-D-glycerate <=> 3-Phospho-D-glyceroyl phosphate. Reaction R01512 (pgk), as in step 7 of module M00001.
(5) 3-Phospho-D-glyceroyl phosphate <=> D-Glyceraldehyde 3-phosphate. Reaction R01061 (gap), as in step 6 of module M00001.
(6) D-Glyceraldehyde 3-phosphate <=> Glycerone phosphate. Reaction R01015 (C3E78_08230), as in step 5 of module M00001.
(7) Glycerone phosphate + D-Glyceraldehyde 3-phosphate <=> D-Fructose 1,6-bisphosphate. Reaction R01068 (C3E78_08740, C3E78_01720), as in step 4 of module M00001.
(8) D-Fructose 1,6-bisphosphate <=> D-Fructose 6-phosphate. D-Fructose 1,6-bisphosphate + H2O <=> D-Fructose 6-phosphate + Orthophosphate (R00762, EC 3.1.3.11). Catalysed by fructose-1,6-bisphosphatase II: glpX (C3E78_13190).

[Methionine biosynthesis, aspartate => homoserine => methionine (module M00017, complete in this genome)]
(1) L-Aspartate <=> 4-Phospho-L-aspartate. Reaction R00480 (C3E78_01315), as in step 1 of module M00016.
(2) 4-Phospho-L-aspartate <=> L-Aspartate 4-semialdehyde. Reaction R02291 (C3E78_01320), as in step 2 of module M00016.
(3) L-Aspartate 4-semialdehyde <=> L-Homoserine. L-Homoserine + NAD+ <=> L-Aspartate 4-semialdehyde + NADH + H+ (R01773, EC 1.1.1.3). Catalysed by homoserine dehydrogenase: C3E78_12520. Alternatively: L-Homoserine + NADP+ <=> L-Aspartate 4-semialdehyde + NADPH + H+ (R01775, EC 1.1.1.3). Catalysed by homoserine dehydrogenase: C3E78_12520.
(4) L-Homoserine <=> O-Succinyl-L-homoserine. Succinyl-CoA + L-Homoserine <=> CoA + O-Succinyl-L-homoserine (R01777, EC 2.3.1.46). Catalysed by homoserine O-acetyltransferase/O-succinyltransferase: C3E78_17540.
(5) O-Succinyl-L-homoserine <=> L-Cystathionine. O-Succinyl-L-homoserine + L-Cysteine <=> L-Cystathionine + Succinate (R03260, EC 2.5.1.48). Catalysed by cystathionine gamma-synthase: C3E78_06185, C3E78_10720.
(6) From the product of step 3: L-Homoserine <=> O-Phospho-L-homoserine. ATP + L-Homoserine <=> ADP + O-Phospho-L-homoserine (R01771, EC 2.7.1.39). Catalysed by homoserine kinase: C3E78_12510.
(7) O-Phospho-L-homoserine <=> L-Cystathionine. Reaction R13363. No gene is listed for this step.
(8) L-Cystathionine <=> L-Homocysteine. L-Cystathionine + H2O <=> L-Homocysteine + Ammonia + Pyruvate (R01286, EC 4.4.1.13). Catalysed by cysteine-S-conjugate beta-lyase: C3E78_01035.
(9) L-Homocysteine <=> L-Methionine. 5-Methyltetrahydrofolate + L-Homocysteine <=> Tetrahydrofolate + L-Methionine (R00946, EC 2.1.1.13). Catalysed by 5-methyltetrahydrofolate--homocysteine methyltransferase: C3E78_04165, C3E78_09255.

[Heme biosynthesis, bacteria, glutamyl-tRNA => coproporphyrin III => heme (module M00926, complete in this genome)]
(1) L-Glutamyl-tRNA(Glu) <=> (S)-4-Amino-5-oxopentanoate. L-Glutamyl-tRNA(Glu) + NADPH + H+ <=> (S)-4-Amino-5-oxopentanoate + tRNA(Glu) + NADP+ (R04109, EC 1.2.1.70). Catalysed by glutamyl-tRNA reductase: C3E78_15770.
(2) (S)-4-Amino-5-oxopentanoate <=> 5-Aminolevulinate. 5-Aminolevulinate <=> (S)-4-Amino-5-oxopentanoate (R02272, EC 5.4.3.8). Catalysed by glutamate-1-semialdehyde 2,1-aminomutase: hemL (C3E78_15745).
(3) 5-Aminolevulinate <=> Porphobilinogen. 2 5-Aminolevulinate <=> Porphobilinogen + 2 H2O (R00036, EC 4.2.1.24). Catalysed by porphobilinogen synthase: C3E78_15755.
(4) Porphobilinogen <=> Hydroxymethylbilane. 4 Porphobilinogen + H2O <=> Hydroxymethylbilane + 4 Ammonia (R00084, EC 2.5.1.61). Catalysed by hydroxymethylbilane synthase: C3E78_15765.
(5) Hydroxymethylbilane <=> Uroporphyrinogen III. Hydroxymethylbilane <=> Uroporphyrinogen III + H2O (R03165, EC 4.2.1.75). Catalysed by uroporphyrinogen III methyltransferase / synthase: C3E78_15760.
(6) Uroporphyrinogen III <=> Coproporphyrinogen III. Uroporphyrinogen III <=> Coproporphyrinogen III + 4 CO2 (R03197, EC 4.1.1.37). Catalysed by uroporphyrinogen decarboxylase: C3E78_10645.
(7) Coproporphyrinogen III <=> Coproporphyrin III. Coproporphyrinogen III + 3 Oxygen <=> Coproporphyrin III + 3 Hydrogen peroxide (R04178, EC 1.3.3.15). Catalysed by protoporphyrinogen/coproporphyrinogen III oxidase: hemG (C3E78_10640).
(8) Coproporphyrin III <=> Fe-coproporphyrin III. Fe-coproporphyrin III + 2 H+ <=> Coproporphyrin III + Fe2+ (R11329, EC 4.99.1.9). Catalysed by protoporphyrin/coproporphyrin ferrochelatase: C3E78_07600.
(9) Fe-coproporphyrin III <=> Heme. Fe-coproporphyrin III + 2 Hydrogen peroxide <=> Heme + 2 CO2 + 4 H2O (R11522, EC 1.3.98.5). Catalysed by hydrogen peroxide-dependent heme synthase: C3E78_10635.

[Siroheme biosynthesis, glutamyl-tRNA => siroheme (module M00846, complete in this genome)]
(1) L-Glutamyl-tRNA(Glu) <=> (S)-4-Amino-5-oxopentanoate. Reaction R04109 (C3E78_15770), as in step 1 of module M00926.
(2) (S)-4-Amino-5-oxopentanoate <=> 5-Aminolevulinate. Reaction R02272 (hemL), as in step 2 of module M00926.
(3) 5-Aminolevulinate <=> Porphobilinogen. Reaction R00036 (C3E78_15755), as in step 3 of module M00926.
(4) Porphobilinogen <=> Hydroxymethylbilane. Reaction R00084 (C3E78_15765), as in step 4 of module M00926.
(5) Hydroxymethylbilane <=> Uroporphyrinogen III. Reaction R03165 (C3E78_15760), as in step 5 of module M00926.
(6) Uroporphyrinogen III <=> Precorrin 2. 2 S-Adenosyl-L-methionine + Uroporphyrinogen III <=> 2 S-Adenosyl-L-homocysteine + Precorrin 2 (R03194, EC 2.1.1.107). Catalysed by uroporphyrin-III C-methyltransferase / precorrin-2 dehydrogenase / sirohydrochlorin ferrochelatase: cobA (C3E78_09590); uroporphyrin-III C-methyltransferase: cobA (C3E78_16275); uroporphyrinogen III methyltransferase / synthase: C3E78_15760.
(7) Precorrin 2 <=> Sirohydrochlorin. Precorrin 2 + NAD+ <=> Sirohydrochlorin + NADH + H+ (R03947, EC 1.3.1.76). Catalysed by uroporphyrin-III C-methyltransferase / precorrin-2 dehydrogenase / sirohydrochlorin ferrochelatase: cobA.
(8) Sirohydrochlorin <=> Siroheme. Siroheme + 2 H+ <=> Fe2+ + Sirohydrochlorin (R02864, EC 4.99.1.4). Catalysed by uroporphyrin-III C-methyltransferase / precorrin-2 dehydrogenase / sirohydrochlorin ferrochelatase: cobA.

[UDP-MurNAc biosynthesis, Fru-6P => UDP-MurNAc (module M00995, complete in this genome)]
(1) D-Fructose 6-phosphate <=> D-Glucosamine 6-phosphate. L-Glutamine + D-Fructose 6-phosphate <=> L-Glutamate + D-Glucosamine 6-phosphate (R00768, EC 2.6.1.16). Catalysed by glutamine---fructose-6-phosphate transaminase (isomerizing): glmS (C3E78_14660).
(2) D-Glucosamine 6-phosphate <=> alpha-D-Glucosamine 1-phosphate. alpha-D-Glucosamine 1-phosphate <=> D-Glucosamine 6-phosphate (R02060, EC 5.4.2.10). Catalysed by phosphoglucosamine mutase: C3E78_14690.
(3) alpha-D-Glucosamine 1-phosphate <=> N-Acetyl-alpha-D-glucosamine 1-phosphate. Acetyl-CoA + alpha-D-Glucosamine 1-phosphate <=> CoA + N-Acetyl-alpha-D-glucosamine 1-phosphate (R05332, EC 2.3.1.157). Catalysed by bifunctional UDP-N-acetylglucosamine pyrophosphorylase / glucosamine-1-phosphate N-acetyltransferase: glmU (C3E78_03795).
(4) N-Acetyl-alpha-D-glucosamine 1-phosphate <=> UDP-N-acetyl-alpha-D-glucosamine. UTP + N-Acetyl-alpha-D-glucosamine 1-phosphate <=> Diphosphate + UDP-N-acetyl-alpha-D-glucosamine (R00416, EC 2.7.7.23). Catalysed by bifunctional UDP-N-acetylglucosamine pyrophosphorylase / glucosamine-1-phosphate N-acetyltransferase: glmU.
(5) UDP-N-acetyl-alpha-D-glucosamine <=> UDP-N-acetyl-3-(1-carboxyvinyl)-D-glucosamine. Phosphoenolpyruvate + UDP-N-acetyl-alpha-D-glucosamine <=> UDP-N-acetyl-3-(1-carboxyvinyl)-D-glucosamine + Orthophosphate (R00660, EC 2.5.1.7). Catalysed by UDP-N-acetylglucosamine 1-carboxyvinyltransferase: C3E78_09420.
(6) UDP-N-acetyl-3-(1-carboxyvinyl)-D-glucosamine <=> UDP-N-acetylmuramate. UDP-N-acetylmuramate + NAD+ <=> UDP-N-acetyl-3-(1-carboxyvinyl)-D-glucosamine + NADH + H+ (R03191, EC 1.3.1.98). Catalysed by UDP-N-acetylmuramate dehydrogenase: C3E78_15115. Alternatively: UDP-N-acetylmuramate + NADP+ <=> UDP-N-acetyl-3-(1-carboxyvinyl)-D-glucosamine + NADPH + H+ (R03192, EC 1.3.1.98). Catalysed by UDP-N-acetylmuramate dehydrogenase: C3E78_15115.

[Ornithine biosynthesis, glutamate => ornithine (module M00028, complete in this genome)]
(1) L-Glutamate <=> N-Acetyl-L-glutamate. Acetyl-CoA + L-Glutamate <=> CoA + N-Acetyl-L-glutamate (R00259, EC 2.3.1.1). Catalysed by glutamate N-acetyltransferase / amino-acid N-acetyltransferase: C3E78_10045; N-acetylglutamate synthase: C3E78_12950.
(2) N-Acetyl-L-glutamate <=> N-Acetyl-L-glutamate 5-phosphate. ATP + N-Acetyl-L-glutamate <=> ADP + N-Acetyl-L-glutamate 5-phosphate (R02649, EC 2.7.2.8). Catalysed by acetylglutamate kinase: argB (C3E78_10040).
(3) N-Acetyl-L-glutamate 5-phosphate <=> N-Acetyl-L-glutamate 5-semialdehyde. N-Acetyl-L-glutamate 5-semialdehyde + Orthophosphate + NADP+ <=> N-Acetyl-L-glutamate 5-phosphate + NADPH + H+ (R03443, EC 1.2.1.38). Catalysed by N-acetyl-gamma-glutamyl-phosphate reductase: C3E78_10050.
(4) N-Acetyl-L-glutamate 5-semialdehyde <=> N-Acetylornithine. N-Acetylornithine + 2-Oxoglutarate <=> N-Acetyl-L-glutamate 5-semialdehyde + L-Glutamate (R02283, EC 2.6.1.11). Catalysed by acetylornithine/N-succinyldiaminopimelate aminotransferase: C3E78_10035.
(5) N-Acetylornithine <=> L-Ornithine. N-Acetylornithine + H2O <=> Acetate + L-Ornithine (R00669, EC 3.5.1.16). Catalysed by acetylornithine deacetylase: C3E78_17410. Alternatively: N-Acetylornithine + L-Glutamate <=> L-Ornithine + N-Acetyl-L-glutamate (R02282, EC 2.3.1.35). Catalysed by glutamate N-acetyltransferase / amino-acid N-acetyltransferase: C3E78_10045.

[Ornithine-ammonia cycle (module M00978, complete in this genome)]
(1) Ammonia <=> L-Glutamine. ATP + L-Glutamate + Ammonia <=> ADP + Orthophosphate + L-Glutamine (R00253, EC 6.3.1.2). Catalysed by glutamine synthetase: glnA (C3E78_06530), glnA (C3E78_06795), C3E78_07740.
(2) L-Glutamine <=> Carbamoyl phosphate. 2 ATP + L-Glutamine + HCO3- + H2O <=> 2 ADP + Orthophosphate + L-Glutamate + Carbamoyl phosphate (R00575, EC 6.3.5.5). Catalysed by carbamoyl-phosphate synthase large subunit: carB (C3E78_10210); carbamoyl-phosphate synthase small subunit: C3E78_10215.
(3) Carbamoyl phosphate <=> L-Citrulline. Carbamoyl phosphate + L-Ornithine <=> Orthophosphate + L-Citrulline (R01398, EC 2.1.3.3). Catalysed by ornithine carbamoyltransferase: argF (C3E78_09060), argF (C3E78_10030).
(4) L-Citrulline <=> N-(L-Arginino)succinate. ATP + L-Citrulline + L-Aspartate <=> AMP + Diphosphate + N-(L-Arginino)succinate (R01954, EC 6.3.4.5). Catalysed by argininosuccinate synthase: C3E78_10055.
(5) N-(L-Arginino)succinate <=> L-Arginine. N-(L-Arginino)succinate <=> Fumarate + L-Arginine (R01086, EC 4.3.2.1). Catalysed by argininosuccinate lyase: argH (C3E78_10020).
(6) L-Arginine <=> CO2 + Ammonia. L-Arginine + 2 H2O <=> L-Ornithine + CO2 + 2 Ammonia (R13308, EC 3.5.3.27). Catalysed by arginine dihydrolase: C3E78_14780.

[Guanine ribonucleotide biosynthesis, IMP => GDP,GTP (module M00050, complete in this genome)]
(1) IMP <=> Xanthosine 5'-phosphate. IMP + NAD+ + H2O <=> Xanthosine 5'-phosphate + NADH + H+ (R01130, EC 1.1.1.205). Catalysed by IMP dehydrogenase: C3E78_14520, C3E78_14530.
(2) Xanthosine 5'-phosphate <=> GMP. ATP + Xanthosine 5'-phosphate + Ammonia <=> AMP + Diphosphate + GMP (R01230, EC 6.3.5.2). Catalysed by GMP synthase (glutamine-hydrolysing): C3E78_14470. Alternatively: ATP + Xanthosine 5'-phosphate + L-Glutamine + H2O <=> AMP + Diphosphate + GMP + L-Glutamate (R01231, EC 6.3.5.2). Catalysed by GMP synthase (glutamine-hydrolysing): C3E78_14470.
(3) GMP <=> GDP. ATP + GMP <=> ADP + GDP (R00332, EC 2.7.4.8). Catalysed by guanylate kinase: C3E78_10190.
(4) GDP <=> GTP. ATP + GDP <=> ADP + GTP (R00330, EC 2.7.4.6). Catalysed by nucleoside-diphosphate kinase: C3E78_05570.

[Pyrimidine ribonucleotide biosynthesis, UMP => UDP/UTP,CDP/CTP (module M00052, complete in this genome)]
(1) UMP <=> UDP. ATP + UMP <=> ADP + UDP (R00158, EC 2.7.4.22). Catalysed by uridylate kinase: C3E78_11595.
(2) UDP <=> UTP. ATP + UDP <=> ADP + UTP (R00156, EC 2.7.4.6). Catalysed by nucleoside-diphosphate kinase: C3E78_05570.
(3) UTP <=> CTP. ATP + UTP + Ammonia <=> ADP + Orthophosphate + CTP (R00571, EC 6.3.4.2). Catalysed by CTP synthase: C3E78_09900. Alternatively: ATP + UTP + L-Glutamine + H2O <=> ADP + Orthophosphate + CTP + L-Glutamate (R00573, EC 6.3.4.2). Catalysed by CTP synthase: C3E78_09900.
(4) CTP <=> CDP. ATP + CDP <=> ADP + CTP (R00570, EC 2.7.4.6). Catalysed by nucleoside-diphosphate kinase: C3E78_05570.

[NAD biosynthesis, aspartate => quinolinate => NAD (module M00115, complete in this genome)]
(1) L-Aspartate <=> Iminoaspartate. L-Aspartate + Oxygen <=> Iminoaspartate + Hydrogen peroxide (R00481, EC 1.4.3.16). Catalysed by L-aspartate oxidase: nadB (C3E78_12105).
(2) Iminoaspartate <=> Quinolinate. Quinolinate + 2 H2O + Orthophosphate <=> Iminoaspartate + Glycerone phosphate (R04292, EC 2.5.1.72). Catalysed by quinolinate synthase: C3E78_12110.
(3) Quinolinate <=> Nicotinate D-ribonucleotide. Nicotinate D-ribonucleotide + Diphosphate + CO2 <=> Quinolinate + 5-Phospho-alpha-D-ribose 1-diphosphate (R03348, EC 2.4.2.19). Catalysed by nicotinate-nucleotide pyrophosphorylase (carboxylating): C3E78_12100.
(4) Nicotinate D-ribonucleotide <=> Deamino-NAD+. ATP + Nicotinate D-ribonucleotide <=> Diphosphate + Deamino-NAD+ (R03005, EC 2.7.7.18). Catalysed by nicotinate-nucleotide adenylyltransferase: C3E78_05670.
(5) Deamino-NAD+ <=> NAD+. ATP + Deamino-NAD+ + L-Glutamine + H2O <=> AMP + Diphosphate + NAD+ + L-Glutamate (R00257, EC 6.3.5.1). Catalysed by NAD+ synthase (glutamine-hydrolysing): C3E78_06520.

[Coenzyme A biosynthesis, pantothenate => CoA (module M00120, complete in this genome)]
(1) Pantothenate <=> D-4'-Phosphopantothenate. ATP + Pantothenate <=> ADP + D-4'-Phosphopantothenate (R03018, EC 2.7.1.33). Catalysed by type I pantothenate kinase: C3E78_14665; type III pantothenate kinase: C3E78_15910.
(2) D-4'-Phosphopantothenate <=> (R)-4'-Phosphopantothenoyl-L-cysteine. CTP + D-4'-Phosphopantothenate + L-Cysteine <=> CMP + Diphosphate + (R)-4'-Phosphopantothenoyl-L-cysteine (R04231, EC 6.3.2.5). Catalysed by phosphopantothenoylcysteine decarboxylase / phosphopantothenate---cysteine ligase: coaBC (C3E78_10180).
(3) (R)-4'-Phosphopantothenoyl-L-cysteine <=> Pantetheine 4'-phosphate. (R)-4'-Phosphopantothenoyl-L-cysteine <=> Pantetheine 4'-phosphate + CO2 (R03269, EC 4.1.1.36). Catalysed by phosphopantothenoylcysteine decarboxylase / phosphopantothenate---cysteine ligase: coaBC.
(4) Pantetheine 4'-phosphate <=> Dephospho-CoA. ATP + Pantetheine 4'-phosphate <=> Diphosphate + Dephospho-CoA (R03035, EC 2.7.7.3). Catalysed by pantetheine-phosphate adenylyltransferase: C3E78_06235.
(5) Dephospho-CoA <=> CoA. ATP + Dephospho-CoA <=> ADP + CoA (R00130, EC 2.7.1.24). Catalysed by dephospho-CoA kinase: C3E78_07470.

[Adenine ribonucleotide biosynthesis, IMP => ADP,ATP (module M00049, complete in this genome)]
(1) IMP <=> N6-(1,2-Dicarboxyethyl)-AMP. GTP + IMP + L-Aspartate <=> GDP + Orthophosphate + N6-(1,2-Dicarboxyethyl)-AMP (R01135, EC 6.3.4.4). Catalysed by adenylosuccinate synthase: C3E78_01750.
(2) N6-(1,2-Dicarboxyethyl)-AMP <=> AMP. N6-(1,2-Dicarboxyethyl)-AMP <=> Fumarate + AMP (R01083, EC 4.3.2.2). Catalysed by adenylosuccinate lyase: C3E78_01760.
(3) AMP <=> ADP. ATP + AMP <=> 2 ADP (R00127, EC 2.7.4.3). Catalysed by adenylate kinase: C3E78_14800.
(4) ADP <=> ATP. ATP + NDP <=> ADP + Nucleoside triphosphate (R00331, EC 2.7.4.6). Catalysed by nucleoside-diphosphate kinase: C3E78_05570.

[C1-unit interconversion, prokaryotes (module M00140, complete in this genome)]
(1) Tetrahydrofolate <=> 5,10-Methylenetetrahydrofolate. 5,10-Methylenetetrahydrofolate + Glycine + H2O <=> Tetrahydrofolate + L-Serine (R00945, EC 2.1.2.1). Catalysed by glycine hydroxymethyltransferase: C3E78_00125.
(2) 5,10-Methylenetetrahydrofolate <=> 5,10-Methenyltetrahydrofolate. 5,10-Methylenetetrahydrofolate + NADP+ <=> 5,10-Methenyltetrahydrofolate + NADPH (R01220, EC 1.5.1.5). Catalysed by methylenetetrahydrofolate dehydrogenase (NADP+) / methenyltetrahydrofolate cyclohydrolase: C3E78_14295.
(3) 5,10-Methenyltetrahydrofolate <=> 10-Formyltetrahydrofolate. 5,10-Methenyltetrahydrofolate + H2O <=> 10-Formyltetrahydrofolate + H+ (R01655, EC 3.5.4.9). Catalysed by methylenetetrahydrofolate dehydrogenase (NADP+) / methenyltetrahydrofolate cyclohydrolase: C3E78_14295.
(4) 10-Formyltetrahydrofolate <=> Tetrahydrofolate. Tetrahydrofolate + Formate + ATP <=> ADP + Orthophosphate + 10-Formyltetrahydrofolate (R00943, EC 6.3.4.3). Catalysed by formate--tetrahydrofolate ligase: C3E78_07805.

[Glycine cleavage system (module M00621, complete in this genome)]
(1) Glycine + Lipoylprotein <=> [Protein]-S8-aminomethyldihydrolipoyllysine + CO2 (R03425, EC 1.4.4.2). Catalysed by glycine cleavage system P protein (glycine dehydrogenase): gcvP (C3E78_09650).
(2) [Protein]-S8-aminomethyldihydrolipoyllysine + Tetrahydrofolate <=> Dihydrolipoylprotein + 5,10-Methylenetetrahydrofolate + Ammonia (R04125, EC 2.1.2.10). Catalysed by glycine cleavage system T protein (aminomethyltransferase): gcvT (C3E78_06900).
(3) Dihydrolipoylprotein <=> Lipoylprotein. Dihydrolipoylprotein + NAD+ <=> Lipoylprotein + NADH + H+ (R03815, EC 1.8.1.4). Catalysed by dihydrolipoyl dehydrogenase: lpdA.
(4) From the substrate of step 2: Glycine + Tetrahydrofolate <=> Ammonia + 5,10-Methylenetetrahydrofolate. Glycine + Tetrahydrofolate + NAD+ <=> 5,10-Methylenetetrahydrofolate + Ammonia + CO2 + NADH + H+ (R01221, EC 1.4.1.27). Catalysed by glycine cleavage system P protein (glycine dehydrogenase): gcvP; dihydrolipoyl dehydrogenase: lpdA; glycine cleavage system T protein (aminomethyltransferase): gcvT; glycine cleavage system H protein: gcvH (C3E78_09675).

[Leucine biosynthesis, 2-oxoisovalerate => 2-oxoisocaproate (module M00432, complete in this genome)]
(1) 3-Methyl-2-oxobutanoic acid + Acetyl-CoA <=> alpha-Isopropylmalate. alpha-Isopropylmalate + CoA <=> Acetyl-CoA + 3-Methyl-2-oxobutanoic acid + H2O (R01213, EC 2.3.3.13). Catalysed by 2-isopropylmalate synthase: leuA (C3E78_06005), C3E78_11905.
(2) alpha-Isopropylmalate => (2R,3S)-3-Isopropylmalate. alpha-Isopropylmalate <=> 2-Isopropylmaleate + H2O (R03968, EC 4.2.1.33). Catalysed by 3-isopropylmalate/(R)-2-methylmalate dehydratase large subunit: leuC (C3E78_06160); 3-isopropylmalate/(R)-2-methylmalate dehydratase small subunit: leuD (C3E78_06165). Then: (2R,3S)-3-Isopropylmalate <=> 2-Isopropylmaleate + H2O (R04001, EC 4.2.1.33). Catalysed by 3-isopropylmalate/(R)-2-methylmalate dehydratase large subunit: leuC; 3-isopropylmalate/(R)-2-methylmalate dehydratase small subunit: leuD.
(3) (2R,3S)-3-Isopropylmalate <=> 4-Methyl-2-oxopentanoate. (2R,3S)-3-Isopropylmalate + NAD+ <=> (2S)-2-Isopropyl-3-oxosuccinate + NADH + H+ (R04426, EC 1.1.1.85). Catalysed by 3-isopropylmalate dehydrogenase: C3E78_11925. Then: 4-Methyl-2-oxopentanoate + CO2 <=> (2S)-2-Isopropyl-3-oxosuccinate (R01652). Non-enzymatic.

[dTDP-L-Rha biosynthesis, Glc-1P => dTDP-L-Rha (module M00793, complete in this genome)]
(1) D-Glucose 1-phosphate <=> dTDP-glucose. dTTP + D-Glucose 1-phosphate <=> Diphosphate + dTDP-glucose (R02328, EC 2.7.7.24). Catalysed by glucose-1-phosphate thymidylyltransferase: rfbA (C3E78_00555).
(2) dTDP-glucose <=> dTDP-4-oxo-6-deoxy-D-glucose. dTDP-glucose <=> dTDP-4-oxo-6-deoxy-D-glucose + H2O (R06513, EC 4.2.1.46). Catalysed by dTDP-glucose 4,6-dehydratase: rfbB (C3E78_00550).
(3) dTDP-4-oxo-6-deoxy-D-glucose <=> dTDP-4-dehydro-beta-L-rhamnose (R06514, EC 5.1.3.13). Catalysed by dTDP-4-dehydrorhamnose 3,5-epimerase/reductase: C3E78_00545.
(4) dTDP-4-dehydro-beta-L-rhamnose <=> dTDP-L-rhamnose. dTDP-L-rhamnose + NADP+ <=> dTDP-4-dehydro-beta-L-rhamnose + NADPH + H+ (R02777, EC 1.1.1.133). Catalysed by dTDP-4-dehydrorhamnose 3,5-epimerase/reductase: C3E78_00545.

[Serine biosynthesis, glycerate-3P => serine (module M00020, complete in this genome)]
(1) 3-Phospho-D-glycerate <=> 3-Phosphonooxypyruvate. 3-Phospho-D-glycerate + NAD+ <=> 3-Phosphonooxypyruvate + NADH + H+ (R01513, EC 1.1.1.95). Catalysed by D-3-phosphoglycerate dehydrogenase / 2-oxoglutarate reductase: C3E78_17770.
(2) 3-Phosphonooxypyruvate <=> O-Phospho-L-serine. O-Phospho-L-serine + 2-Oxoglutarate <=> 3-Phosphonooxypyruvate + L-Glutamate (R04173, EC 2.6.1.52). Catalysed by phosphoserine aminotransferase: C3E78_03415.
(3) O-Phospho-L-serine <=> L-Serine. O-Phospho-L-serine + H2O <=> L-Serine + Orthophosphate (R00582, EC 3.1.3.3). Catalysed by phosphoserine phosphatase: serB (C3E78_08455).
